AGORA2 Helicobacter pylori Hp M3: Peptide metabolism
Organism: Helicobacter pylori Hp M3
18 reactions and 2 genes.
Reactions are grouped by the subsystem they have in other AGORA2 strains.

1. Hydrolysis of L-alanyl-L-aspartate, EC 3.4.11.23
   L-alanyl-L-aspartate + H2O <-> L-alanine + L-aspartate  (cytoplasm)
   Genes: AYS18_RS07330 or AYS18_RS03585

2. Hydrolysis of L-alanyl-L-glutamine, EC 3.4.11.23
   L-alanyl-L-glutamine + H2O <-> L-alanine + L-glutamine  (cytoplasm)
   Genes: AYS18_RS07330 or AYS18_RS03585

3. Hydrolysis of L-alanyl-L-glutamate, EC 3.4.11.23
   L-alanyl-L-glutamate + H2O <-> L-alanine + L-glutamate  (cytoplasm)
   Genes: AYS18_RS07330 or AYS18_RS03585

4. Hydrolysis of L-alanylglycine, EC 3.4.11.23
   L-alanylglycine + H2O <-> L-alanine + Glycine  (cytoplasm)
   Genes: AYS18_RS07330 or AYS18_RS03585

5. Hydrolysis of L-alanyl-L-histidine, EC 3.4.11.23
   L-alanyl-L-histidine + H2O <-> L-alanine + L-histidine  (cytoplasm)
   Genes: AYS18_RS07330 or AYS18_RS03585

6. Hydrolysis of L-alanyl-L-leucine, EC 3.4.11.23
   L-alanyl-L-leucine + H2O <-> L-alanine + L-leucine  (cytoplasm)
   Genes: AYS18_RS07330 or AYS18_RS03585

7. Hydrolysis of L-alanyl-L-threonine, EC 3.4.11.23
   L-alanyl-L-threonine + H2O <-> L-alanine + L-threonine  (cytoplasm)
   Genes: AYS18_RS07330 or AYS18_RS03585

8. Hydrolysis of L-methionyl-L-alanine, EC 3.4.11.23
   H2O + L-methionyl-L-alanine <-> L-alanine + L-methionine  (cytoplasm)
   Genes: AYS18_RS07330 or AYS18_RS03585

9. Hydrolysis of Glycyl-L-methionine, EC 3.4.11.23
   Glycyl-L-methionine + H2O <-> Glycine + L-methionine  (cytoplasm)
   Genes: AYS18_RS07330 or AYS18_RS03585

10. Hydrolysis of Glycyl-L-asparagine, EC 3.4.11.23
   Glycyl-L-asparagine + H2O <-> L-asparagine + Glycine  (cytoplasm)
   Genes: AYS18_RS07330 or AYS18_RS03585

11. Hydrolysis of Glycyl-L-aspartate, EC 3.4.11.23
   Glycyl-L-aspartate + H2O <-> L-aspartate + Glycine  (cytoplasm)
   Genes: AYS18_RS07330 or AYS18_RS03585

12. Hydrolysis of Glycyl-L-glutamine, EC 3.4.11.23
   Glycyl-L-glutamine + H2O <-> L-glutamine + Glycine  (cytoplasm)
   Genes: AYS18_RS07330 or AYS18_RS03585

13. Hydrolysis of Glycyl-L-glutamate, EC 3.4.11.23
   Glycyl-L-glutamate + H2O <-> L-glutamate + Glycine  (cytoplasm)
   Genes: AYS18_RS07330 or AYS18_RS03585

14. Hydrolysis of Glycylleucine, EC 3.4.11.2
   Glycylleucine + H2O <-> Glycine + L-leucine  (cytoplasm)
   Genes: AYS18_RS07330 or AYS18_RS03585

15. Hydrolysis of Glycylphenylalanine, EC 3.4.11.2
   Glycylphenylalanine + H2O <-> Glycine + L-phenylalanine  (cytoplasm)
   Genes: AYS18_RS07330 or AYS18_RS03585

16. Hydrolysis of Prolylglycine, EC 3.4.13.18
   Glycylproline + H2O <-> Glycine + L-proline  (cytoplasm)
   Genes: AYS18_RS07330 or AYS18_RS03585

17. Hydrolysis of Glycyl-L-tyrosine, EC 3.4.11.23
   Glycyl-L-tyrosine + H2O <-> Glycine + L-tyrosine  (cytoplasm)
   Genes: AYS18_RS07330 or AYS18_RS03585

18. Gly-Cys aminopeptidase
   Gly-Cys + H2O -> L-cysteine + Glycine  (cytoplasm)
   Genes: AYS18_RS07330 or AYS18_RS03585